Energy Metabolism in an organism or community that the file does not name
Subsystem of SRR9220019.asm1 (Gibbons-Lab/2021_microbiome_course_data), a genome-scale metabolic model of an organism or community that the file does not name. It holds 7 reactions and 15 genes.
The model file names no subsystems; reactions are grouped by the subsystem or pathway that their identifiers have in BiGG, VMH, KEGG or MetaCyc, so a group may be only a fragment of its pathway.

- 2 Ferrocytochrome C [cytosol] + 4 H+ [cytosol] + 0.5 O2 [cytosol] → 2 Ferricytochrome c [cytosol] + H2O [cytosol] + 2 H+ [periplasm]. Cytochrome-c oxidase (2 protons translocated) periplasm (EC 1.9.3.1), encoded by k141_113_63 and k141_113_64.
- Ferricytochrome c + Ferrocytochrome c C42H53FeN8O6S2 ⇌ Ferricytochrome b + Ferrocytochrome C in the cytosol. Cytochrome b Cytochrome c electron transfer, encoded by k141_115_91.
- 2 Ferricytochrome b [cytosol] + Menaquinol 8 [cytosol] → 2 Ferrocytochrome c C42H53FeN8O6S2 [cytosol] + 2 H+ [periplasm] + Menaquinone 8 [cytosol]. Cytochrome b Menaquinone oxidoreductase, encoded by k141_37_300.
- FADH2 + Menaquinone 8 → FAD + Menaquinol 8 in the cytosol. Menaquinone:FAD oxidoreductase, encoded by k141_37_271 or k141_37_272 or k141_84_69.
- 2 Ferricytochrome c [cytosol] + H+ [cytosol] + Menaquinol 8 [cytosol] → 2 Ferrocytochrome C [cytosol] + 3 H+ [periplasm] + Menaquinone 8 [cytosol]. Menaquinone cytochrome oxidoreductase (periplasmic) 3 proton translocated / 2e-, encoded by k141_77_28.
- Formate [periplasm] + 3 H+ [cytosol] + Menaquinone 8 [cytosol] → CO2 [periplasm] + 2 H+ [periplasm] + Menaquinol 8 [cytosol]. Formate Dehydrogenase (menaquinone-8) (periplasm) 2 protons (EC 1.2.2.1), encoded by k141_17_21 and k141_17_22.
- Hydrogen [cytosol] + 2 H+ [cytosol] + Menaquinone 8 [cytosol] → 2 H+ [extracellular space] + Menaquinol 8 [cytosol]. Hydrogenase (menaquinone8: 2 protons), encoded by k141_19_44 and k141_76_127 and k141_76_441 and k141_76_442 and k141_76_459.

Genes: k141_113_63, k141_113_64, k141_115_91, k141_37_300, k141_77_28, k141_37_271, k141_37_272, k141_84_69, k141_17_21, k141_17_22, k141_19_44, k141_76_127, k141_76_441, k141_76_442, k141_76_459